One subsystem of AGORA2 Lachnospiraceae bacterium 3 1 46FAA, a genome-scale metabolic model of Lachnospiraceae bacterium 3 1 46FAA, version 2.01: 5 reactions and 4 genes.
Reactions are grouped by the subsystem they have in other AGORA2 strains.

1. L,L-diaminopimelate aminotransferase, EC 2.6.1.83
   LL-2,6-Diaminoheptanedioate + 2-Oxoglutarate ⇌ L-glutamate + H2O + H+ + 2,3,4,5-Tetrahydrodipicolinate  (cytoplasm)
   Genes: HMPREF1025_RS02680

2. diaminopimelate epimerase, EC 5.1.1.7
   LL-2,6-Diaminoheptanedioate ⇌ meso-2,6-Diaminoheptanedioate  (cytoplasm)
   Genes: HMPREF1025_RS05370

3. diaminopimelate decarboxylase, EC 4.1.1.20
   meso-2,6-Diaminoheptanedioate + H+ → CO2 + L-lysine  (cytoplasm)
   Genes: HMPREF1025_RS09180

4. lysine decarboxylase, EC 4.1.1.18
   H+ + L-lysine → 1,5-Diaminopentane + CO2  (cytoplasm)
   Genes: HMPREF1025_RS12145

5. L-2-Amino-6-oxopimelate conversion to 2,3,4,5-Tetrahydrodipicolinate (spontaneous)
   L-2-Amino-6-oxopimelate → H2O + H+ + 2,3,4,5-Tetrahydrodipicolinate  (cytoplasm)

Genes: HMPREF1025_RS02680, HMPREF1025_RS09180, HMPREF1025_RS05370, HMPREF1025_RS12145

Subsystem: Lysine metabolism